Pyruvate metabolism in Lactiplantibacillus plantarum WCFS1
Subsystem of model_lp7 (SystemsBioinformatics/pub-data), a genome-scale metabolic model of Lactiplantibacillus plantarum WCFS1. It holds 25 reactions and 37 genes.

- (R)-S-Lactoylglutathione + H2O ⇌ (R)-Lactate + Glutathione in the C 00001. R01736 ((R)-S-Lactoylglutathione+H2O<=>Glutathione+(R)-Lactate), encoded by lp_1576.
- (R)-S-Lactoylglutathione ⇌ Glutathione + Methylglyoxal in the C 00001. R02530 ((R)-S-Lactoylglutathione<=>Glutathione+Methylglyoxal), encoded by lp_2528.
- (S)-Lactate ⇌ (R)-Lactate in the C 00001. R01450 ((S)-Lactate<=>(R)-Lactate), encoded by lp_0104.
- (R)-Lactate + NAD+ ⇌ Pyruvate + H+ + NADH in the C 00001. R00704 ((R)-Lactate+NAD+<=>Pyruvate+NADH+H+), encoded by lp_2057.
- Pyruvate + HCO3- + ATP ⇌ Oxaloacetate + ADP + Orthophosphate in the C 00001. R00344 (ATP+Pyruvate+HCO3-<=>ADP+Orthophosphate+Oxaloacetate), encoded by lp_2136.
- Oxaloacetate + ATP ⇌ Phosphoenolpyruvate + CO2 + ADP in the C 00001. R00341 (ATP+Oxaloacetate<=>ADP+Phosphoenolpyruvate+CO2), encoded by lp_3418.
- Pyruvate + ATP + H2O ⇌ Phosphoenolpyruvate + AMP + Orthophosphate in the C 00001. R00199 (ATP+Pyruvate+H2O<=>AMP+Phosphoenolpyruvate+Orthophosphate), encoded by lp_1912.
- (S)-Malate + NAD+ ⇌ Oxaloacetate + H+ + NADH in the C 00001. R00342 ((S)-Malate+NAD+<=>Oxaloacetate+NADH+H+), encoded by lp_3150.
- Oxaloacetate ⇌ CO2 + Pyruvate in the C 00001. R00217 (Oxaloacetate<=>Pyruvate+CO2), encoded by lp_1105 or lp_1118.
- Pyruvate + Orthophosphate + Oxygen ⇌ Hydrogen peroxide + CO2 + Acetyl phosphate in the C 00001. R00207 (Pyruvate+Orthophosphate+Oxygen<=>Acetylphosphate+Hydrogenperoxide+CO2), encoded by lp_2629 or lp_3589 or lp_3587.
- ATP + Acetate ⇌ Acetyl phosphate + ADP in the C 00001. R00315 (ATP+Acetate<=>ADP+Acetylphosphate), encoded by lp_0210 or lp_0310.
- Acetyl phosphate + H2O ⇌ Orthophosphate + Acetate in the C 00001. R00317 (Acetylphosphate+H2O<=>Acetate+Orthophosphate), encoded by lp_1554.
- (S)-Lactate + Oxygen ⇌ CO2 + H2O + Acetate in the C 00001. R00319 ((S)-Lactate+Oxygen<=>Acetate+CO2+H2O), encoded by lp_3586.
- Acetyl-CoA + Orthophosphate ⇌ CoA + Acetyl phosphate in the C 00001. R00230 (Acetyl-CoA+Orthophosphate<=>CoA+Acetylphosphate), encoded by lp_0807.
- Thiamin diphosphate + Pyruvate ⇌ 2-(alpha-Hydroxyethyl)thiamine diphosphate + CO2 in the C 00001. R00014 (Pyruvate+Thiamindiphosphate<=>2-(alpha-Hydroxyethyl)thiaminediphosphate+CO2), encoded by lp_2153 or lp_1005 or lp_2154.
- 2-(alpha-Hydroxyethyl)thiamine diphosphate + Enzyme N6-(lipoyl)lysine ⇌ Thiamin diphosphate + [Dihydrolipoyllysine-residue acetyltransferase] S-acetyldihydrolipoyllysine in the C 00001. R03270 (2-(alpha-Hydroxyethyl)thiaminediphosphate+EnzymeN6-(lipoyl)lysine<=>[Dihydrolipoyllysine-residueacetyltransferase]S-acetyldihydrolipoyllysine+Thiamindiphosphate), encoded by lp_2153 or lp_2154.
- NAD+ + (S)-Lactate ⇌ Pyruvate + H+ + NADH in the C 00001. R00703 ((S)-Lactate+NAD+<=>Pyruvate+NADH+H+), encoded by lp_2150 or lp_1101 or lp_0537.
- Acetyl-CoA + Formate ⇌ CoA + Pyruvate in the C 00001. R00212 (Acetyl-CoA+Formate<=>CoA+Pyruvate), encoded by lp_2598 or lp_3313.
- (S)-Malate + NAD+ ⇌ CO2 + Pyruvate + H+ + NADH in the C 00001. R00214 ((S)-Malate+NAD+<=>Pyruvate+CO2+NADH+H+), encoded by lp_1118 or lp_1105.
- (S)-Malate ⇌ Fumarate + H2O in the C 00001. R01082 ((S)-Malate<=>Fumarate+H2O), encoded by lp_1112.
- Quinone + Succinate ⇌ Hydroquinone + Fumarate in the C 00001. R02164 (Quinone+Succinate<=>Hydroquinone+Fumarate), encoded by lp_1425 or lp_0055.
- NAD+ + Enzyme N6-(dihydrolipoyl)lysine ⇌ Enzyme N6-(lipoyl)lysine + H+ + NADH in the C 00001. R07618 (EnzymeN6-(dihydrolipoyl)lysine+NAD+<=>EnzymeN6-(lipoyl)lysine+NADH+H+), encoded by lp_2151.
- Acetaldehyde + CoA + NAD+ ⇌ Acetyl-CoA + H+ + NADH in the C 00001. R00228 (Acetaldehyde+CoA+NAD+<=>Acetyl-CoA+NADH+H+), encoded by lp_0329.
- Acetyl-CoA + HCO3- + ATP ⇌ Malonyl-CoA + ADP + Orthophosphate in the C 00001. R00742 (ATP+Acetyl-CoA+HCO3-<=>ADP+Orthophosphate+Malonyl-CoA), encoded by lp_0589 or lp_0590 or lp_0592 or lp_1680 or lp_1678.
- alpha-Isopropylmalate + CoA ⇌ Acetyl-CoA + 3-Methyl-2-oxobutanoic acid + H2O in the C 00001. R01213 (alpha-Isopropylmalate+CoA<=>Acetyl-CoA+3-Methyl-2-oxobutanoicacid+H2O), encoded by lp_3476.